One subsystem of Gut microbiome atlas model msp_0461, a genome-scale metabolic model of Clostridiales bacterium CIM:MAG 701 (metagenomic species pangenome msp_0461): 18 reactions.
The model file names no subsystems; reactions are grouped by the subsystem or pathway that their identifiers have in BiGG, VMH, KEGG or MetaCyc, so a group may be only a fragment of its pathway.

reaction | equation | compartment | EC | gene rule | PMID
L-Tyrosine:tRNA(Tyr) ligase (AMP-forming) | ATP + H+ + L-Tyrosine + tRNA(Tyr) => PPi + AMP + L-Tyrosyl-tRNA(Tyr) | cytosol | 6.1.1.1 | - | -
L-Alanine:tRNA(Ala) ligase (AMP-forming) | ATP + L-Alanine + H+ + tRNA(Ala) => PPi + AMP + L-Alanyl-tRNA | cytosol | 6.1.1.7 | - | -
L-Arginine:tRNA(Arg) ligase (AMP-forming) | ATP + L-Arginine + H+ + tRNA(Arg) => PPi + AMP + L-Arginyl-tRNA | cytosol | 6.1.1.19 | - | -
L-Asparagine:tRNA(Asn) ligase (AMP-forming) | ATP + H+ + L-Asparagine + tRNA(Asn) => PPi + AMP + Asn-tRNA(Asn) | cytosol | 6.1.1.22 | - | -
L-Cysteine:tRNA(Cys) ligase (AMP-forming) | ATP + H+ + L-Cysteine + tRNA(Cys) => PPi + AMP + L-Cysteinyl-tRNA(Cys) | cytosol | 6.1.1.16 | - | -
L-Glutamine:tRNA(Gln) ligase (AMP-forming) | ATP + L-Glutamine + H+ + tRNA(Gln) => PPi + AMP + Gln-tRNA(Gln) | cytosol | 6.1.1.18 | - | -
Glycine:tRNA(Gly) ligase (AMP-forming) | ATP + Glycine + H+ + tRNA(Gly) => PPi + AMP + Glycyl-tRNA(Gly) | cytosol | 6.1.1.14 | - | -
L-Histidine:tRNA(His) ligase (AMP-forming) | ATP + H+ + L-Histidine + tRNA(His) => PPi + AMP + L-Histidyl-tRNA(His) | cytosol | 6.1.1.21 | - | -
L-Isoleucine:tRNA(Ile) ligase (AMP-forming) | ATP + H+ + L-Isoleucine + tRNA(Ile) => PPi + AMP + L-Isoleucyl-tRNA(Ile) | cytosol | 6.1.1.5 | - | -
L-Leucine:tRNA(Leu) ligase (AMP-forming) | ATP + H+ + L-Leucine + tRNA(Leu) => PPi + AMP + L-Leucyl-tRNA | cytosol | 6.1.1.4 | - | -
L-Methionine:tRNAMet ligase (AMP-forming) | ATP + L-Methionine + H+ + tRNA(Met) => PPi + AMP + L-Methionyl-tRNA | cytosol | 6.1.1.10 | - | -
L-Phenylalanine:tRNA(Ala) ligase (AMP-forming) | ATP + L-Phenylalanine + H+ + tRNA(Phe) => PPi + AMP + L-Phenylalanyl-tRNA(Phe) | cytosol | 6.1.1.20 | - | -
L-Proline:tRNA(Pro) ligase (AMP-forming) | ATP + H+ + L-Proline + tRNA(Pro) => PPi + AMP + L-Prolyl-tRNA(Pro) | cytosol | 6.1.1.15 | - | -
L-Serine:tRNA(Ser) ligase (AMP-forming) | ATP + L-Serine + tRNA(Ser) => PPi + AMP + L-Seryl-tRNA(Ser) | cytosol | 6.1.1.11 | - | -
L-Threonine:tRNA(Thr) ligase (AMP-forming) | ATP + L-Threonine + tRNA(Thr) => PPi + AMP + L-Threonyl-tRNA(Thr) | cytosol | 6.1.1.3 | - | -
L-Tryptophan -tRNA(Trp) ligase (AMP-forming) | ATP + L-Tryptophan + H+ + tRNA(Trp) => PPi + AMP + L-Tryptophanyl-tRNA(Trp) | cytosol | 6.1.1.2 | - | -
L-Valine:tRNAVal ligase (AMP-forming) | ATP + H+ + L-Valine + tRNA(Val) => PPi + AMP + L-Valyl-tRNA(Val) | cytosol | 6.1.1.9 | - | -
L-Aspartate:tRNA(Asp) ligase (AMP-forming) | ATP + L-Aspartate + H+ + tRNA(Asp) => PPi + AMP + L-Aspartyl-tRNA(Asp) | cytosol | 6.1.1.12, 6.1.1.23 | - | -

Subsystem: Aminoacyl-tRNA biosynthesis